Model Exported from COBRA Toolbox (emilpaulitz/PCM): Pantothenate and CoA biosynthesis
Organism: an organism or community that the file does not name
12 reactions and 17 genes.

- alpha-Ketoglutarate, 2-Oxoglutarate + L-Valine ⇌ Glutamate + 3-Methyl-2-oxobutanoate in the chloroplast. L-Valine:2-oxoglutarate aminotransferase (EC 2.6.1.42), encoded by LOC116251584 or LOC116261517.
- (R)-2,3-dihydroxy-3-methylbutanoate ⇌ H2O, water + 3-Methyl-2-oxobutanoate in the chloroplast. (R)-2,3-Dihydroxy-3-methylbutanoate hydro-lyase (EC 4.2.1.9), encoded by LOC116257613 or lcl_NC_045144.1_prot_XP_031490407.1_886 or lcl_NC_045144.1_prot_XP_031490408.1_887 or lcl_NC_045144.1_prot_XP_049934762.1_885.
- H2O, water + H+, proton + 3-Ureidopropionate → CO2, carbon dioxide + Ammonia + beta-Alanine in the chloroplast. 3-ureidopropanoate amidohydrolase (EC 3.5.1.6), encoded by unknown gene. Evidence and GPR from Uniprot or BRENDA
- Adenosine 5-triphosphate + beta-Alanine + (R)-Pantoate → Diphosphate, Pyrophosphate + Adenosine 5-monophosphate + H+, proton + Pantothenate in the chloroplast. (R)-pantoate:beta-alanine ligase (AMP-forming) (EC 6.3.2.1), encoded by Potri.002G240800. Evidence and GPR from Uniprot or BRENDA
- 2 Pyruvate + H+, proton → CO2, carbon dioxide + 2-Acetolactate in the chloroplast. pyruvate:pyruvate acetaldehydetransferase (decarboxylating); (EC 2.2.1.6), encoded by LOC116248091 or LOC116257579.
- NADP+ + (R)-2,3-dihydroxy-3-methylbutanoate ⇌ NADPH + H+, proton + 2-Acetolactate in the chloroplast. (R)-2,3-dihydroxy-3-methylbutanoate:NADP+ oxidoreductase (isomerizing) (EC 1.1.1.86), encoded by LOC116266783 or lcl_NC_045150.1_prot_XP_031503997.1_797.
- NADP+ + 5,6-Dihydrouracil ⇌ NADPH + H+, proton + Uracil in the chloroplast. 5,6-Dihydrouracil:NADP+ oxidoreductase (EC 1.3.1.2), encoded by LOC116262078 or lcl_NC_045147.1_prot_XP_031496996.1_1407.
- NADPH + H+, proton + 2-Dehydropantoate → NADP+ + (R)-Pantoate in the chloroplast. (R)-pantoate:NADP+ 2-oxidoreductase (EC 1.1.1.169), encoded by lcl_NC_045142.1_prot_XP_031486442.1_1500 or lcl_NC_045142.1_prot_XP_049934035.1_1501. Evidence and GPR from Uniprot or BRENDA
- Adenosine 5-triphosphate + H+, proton + Pantetheine 4'-phosphate → Diphosphate, Pyrophosphate + Dephospho-CoA in the chloroplast. ATP:pantetheine-4'-phosphate adenylyltransferase (EC 2.7.7.3), no gene assigned. Evidence and GPR from Uniprot or BRENDA
- ThPP, Thiamine pyrophosphate + 2-Acetolactate ⇌ Pyruvate + 2-(alpha-Hydroxyethyl)thiamine diphosphate in the chloroplast. (S)-2-Acetolactate pyruvate-lyase (carboxylating) (EC 2.2.1.6), encoded by LOC116248091 or LOC116257579.
- H2O, water + 5,6-Dihydrouracil ⇌ 3-Ureidopropionate in the chloroplast. 5,6-dihydrouracil amidohydrolase (EC 3.5.2.2), encoded by unknown gene. Evidence and GPR from Uniprot or BRENDA
- (R)-4'-Phosphopantothenoyl-L-cysteine → CO2, carbon dioxide + Pantetheine 4'-phosphate in the chloroplast. N-[(R)-4'-phosphopantothenoyl]-L-cysteine carboxy-lyase (EC 4.1.1.36), encoded by Potri.015G089600 or Potri.015G089400. Evidence and GPR from Uniprot or BRENDA

Genes: LOC116248091, LOC116257579, LOC116251584, LOC116261517, LOC116266783, lcl_NC_045150.1_prot_XP_031503997.1_797, LOC116257613, lcl_NC_045144.1_prot_XP_031490407.1_886, lcl_NC_045144.1_prot_XP_031490408.1_887, lcl_NC_045144.1_prot_XP_049934762.1_885, LOC116262078, lcl_NC_045147.1_prot_XP_031496996.1_1407, lcl_NC_045142.1_prot_XP_031486442.1_1500, lcl_NC_045142.1_prot_XP_049934035.1_1501, Potri.015G089600, Potri.015G089400, Potri.002G240800